Lactobacillus plantarum strain 5-2 (Tjmoutinho/Lactobacillus): Pyrimidine metabolism
Organism: Lactiplantibacillus plantarum
43 reactions and 41 genes.
The model file names no subsystems; reactions are grouped by the subsystem or pathway that their identifiers have in BiGG, VMH, KEGG or MetaCyc, so a group may be only a fragment of its pathway.

- ATP + CMP + H+ <-> ADP + CDP in the cytosol. ATP:CMP phosphotransferase (EC 2.7.4.14, 2.7.4.25), encoded by 1590_._152_._peg_._1674.
- CDP + trdrd -> H2O + dCDP + trdox in the cytosol. 2'-Deoxycytidine diphosphate:oxidized-thioredoxin 2'-oxidoreductase (EC 1.17.4.1), encoded by 1590_._152_._peg_._2328 and 1590_._152_._peg_._549 and 1590_._152_._peg_._550.
- ATP + dCDP <-> ADP + dCTP in the cytosol. ATP:dCDP phosphotransferase (EC 2.7.4.6), encoded by 1590_._152_._peg_._209.
- ATP + H+ + dCMP <-> ADP + dCDP in the cytosol. ATP:dCMP phosphotransferase (EC 2.7.4.14, 2.7.4.25), encoded by 1590_._152_._peg_._1674.
- NADPH + H+ + trdox <-> NADP + trdrd in the cytosol. NADPH:oxidized-thioredoxin oxidoreductase (EC 1.6.4.5, 1.8.1.9), encoded by 1590_._152_._peg_._2255 or 1590_._152_._peg_._610.
- CTP + trdrd -> H2O + dCTP + trdox in the cytosol. 2'-Deoxyuridine 5'-triphosphate:oxydized-thioredoxin 2'-oxidoreductase (EC 1.17.4.2), encoded by 1590_._152_._peg_._2542.
- UTP + trdrd -> H2O + dUTP + trdox in the cytosol. 2'-Deoxyuridine 5'-triphosphate:oxydized-thioredoxin 2'-oxidoreductase (EC 1.17.4.2), encoded by 1590_._152_._peg_._2542.
- ATP + dUDP <-> ADP + dUTP in the cytosol. ATP:dUDP phosphotransferase (EC 2.7.4.6), encoded by 1590_._152_._peg_._209.
- H2O + dUTP -> PPi + 2 H+ + dUMP in the cytosol. dUTP nucleotidohydrolase (EC 3.6.1.19, 3.6.1.23), encoded by 1590_._152_._peg_._526 or 1590_._152_._peg_._2931.
- ATP + Deoxyuridine <-> ADP + H+ + dUMP in the cytosol. ATP:deoxyuridine 5'-phosphotransferase (EC 2.7.1.21), encoded by 1590_._152_._peg_._2098.
- ATP + H+ + dUMP <-> ADP + dUDP in the cytosol. ATP:dUMP phosphotransferase (EC 2.7.4.4, 2.7.4.9), encoded by 1590_._152_._peg_._1369.
- 5-10-Methylenetetrahydrofolate + dUMP -> dTMP + Dihydrofolate in the cytosol. 5,10-Methylenetetrahydrofolate:dUMP C-methyltransferase (EC 2.1.1.45), encoded by 1590_._152_._peg_._1663.
- ATP + Thymidine <-> ADP + H+ + dTMP in the cytosol. ATP:thymidine 5'-phosphotransferase (EC 2.7.1.21), encoded by 1590_._152_._peg_._2098.
- ATP + H+ + dTMP <-> ADP + dTDP in the cytosol. ATP:dTMP phosphotransferase (EC 2.7.4.12, 2.7.4.13, 2.7.4.9), encoded by 1590_._152_._peg_._1024 or 1590_._152_._peg_._558.
- ATP + dTDP <-> ADP + TTP in the cytosol. ATP:dTDP phosphotransferase (EC 2.7.4.6), encoded by 1590_._152_._peg_._209.
- UDP + trdrd -> H2O + dUDP + trdox in the cytosol. 2'-Deoxyuridine 5'-diphosphate:oxidized-thioredoxin 2'-oxidoreductase (EC 1.17.4.1), encoded by 1590_._152_._peg_._2328 and 1590_._152_._peg_._549 and 1590_._152_._peg_._550.
- ATP + CDP <-> ADP + CTP in the cytosol. ATP:CDP phosphotransferase (EC 2.7.4.6), encoded by 1590_._152_._peg_._209.
- ATP + NH3 + UTP <-> ADP + Phosphate + CTP + 2 H+ in the cytosol. UTP:ammonia ligase(ADP-forming) (EC 6.3.4.2), encoded by 1590_._152_._peg_._435 or 1590_._152_._peg_._624.
- H2O + H+ + dCMP -> NH3 + dUMP in the cytosol. dCMP aminohydrolase (EC 3.5.4.12), encoded by 1590_._152_._peg_._1879.
- PRPP + Orotate -> PPi + H+ + Orotidylic acid in the cytosol. Orotidine-5'-phosphate:diphosphate phospho-alpha-D-ribosyl-transferase (EC 2.4.2.10), encoded by 1590_._152_._peg_._2347 or 1590_._152_._peg_._2368.
- H+ + Orotidylic acid -> CO2 + UMP in the cytosol. orotidine-5'-phosphate carboxy-lyase (UMP-forming) (EC 4.1.1.23), encoded by 1590_._152_._peg_._2348.
- GTP + Uridine <-> GDP + H+ + UMP in the cytosol. GTP:uridine 5'-phosphotransferase (EC 2.7.1.48), encoded by 1590_._152_._peg_._1323.
- ATP + H+ + UMP <-> ADP + UDP in the cytosol. ATP:UMP phosphotransferase (EC 2.7.4.14, 2.7.4.22, 2.7.4.4), encoded by 1590_._152_._peg_._856 or 1590_._152_._peg_._1369.
- ATP + Uridine <-> ADP + H+ + UMP in the cytosol. ATP:uridine 5'-phosphotransferase (EC 2.7.1.48), encoded by 1590_._152_._peg_._1323.
- ITP + Uridine <-> H+ + IDP + UMP in the cytosol. ITP:uridine 5'-phosphotransferase (EC 2.7.1.48), encoded by 1590_._152_._peg_._1323.
- ITP + Cytidine <-> CMP + H+ + IDP in the cytosol. ITP:cytidine 5'-phosphotransferase (EC 2.7.1.48), encoded by 1590_._152_._peg_._1674.
- H2O + S-Dihydroorotate <-> H+ + N-Carbamoyl-L-aspartate in the cytosol. (S)-Dihydroorotate amidohydrolase (EC 3.5.2.3), encoded by 1590_._152_._peg_._2352.
- GTP + Cytidine <-> GDP + CMP + H+ in the cytosol. GTP:cytidine 5'-phosphotransferase (EC 2.7.1.-, 2.7.1.48), encoded by 1590_._152_._peg_._1323.
- H2O + 2',3'-Cyclic CMP -> H+ + 3'-CMP in the cytosol. 2',3'-Cyclic CMP 3'-nucleotidohydrolase (EC 3.1.4.16), encoded by 1590_._152_._peg_._2925.
- NAD + Hydrouracil <-> NADH + H+ + Uracil in the cytosol. 5,6-Dihydrouracil:NAD+ oxidoreductase (EC 1.3.1.1), encoded by 1590_._152_._peg_._1791.
- Uracil + ribose-5-phosphate -> H2O + Pseudouridine 5'-phosphate in the cytosol. uracil hydro-lyase (adding D-ribose 5-phosphate;pseudouridine-5'-phosphate-forming) (EC 3.2.-.-, 4.2.1.70), encoded by 1590_._152_._peg_._1116 and 1590_._152_._peg_._1587 and 1590_._152_._peg_._1679.
- Uracil + PRPP -> PPi + H+ + UMP in the cytosol. UMP:diphosphate phospho-alpha-D-ribosyltransferase (EC 2.4.2.9), encoded by (1590_._152_._peg_._1588 or 1590_._152_._peg_._2354) and 1590_._152_._peg_._2093.
- Phosphate + Uridine <-> Uracil + Ribose 1-phosphate in the cytosol. Uridine:phosphate alpha-D-ribosyltransferase (EC 2.4.2.2, 2.4.2.3), encoded by 1590_._152_._peg_._106.
- H2O + 2',3'-Cyclic UMP -> H+ + 3'-UMP in the cytosol. 2',3'-Cyclic UMP 3'-nucleotidohydrolase (EC 3.1.4.16), encoded by 1590_._152_._peg_._2925.
- H2O + 2 ATP + L-Glutamine + H2CO3 -> 2 ADP + Phosphate + L-Glutamate + 2 H+ + Carbamoylphosphate in the cytosol. hydrogen-carbonate:L-glutamine amido-ligase (ADP-forming, carbamate-phosphorylating) (EC 6.3.5.5), encoded by (1590_._152_._peg_._1589 or 1590_._152_._peg_._2351 or 1590_._152_._peg_._459) and (1590_._152_._peg_._1590 or 1590_._152_._peg_._2350 or 1590_._152_._peg_._458).
- L-Aspartate + Carbamoylphosphate -> Phosphate + H+ + N-Carbamoyl-L-aspartate in the cytosol. Carbamoyl-phosphate:L-aspartate carbamoyltransferase (EC 2.1.3.2), encoded by 1590_._152_._peg_._2353.
- ATP + Cytidine <-> ADP + CMP + H+ in the cytosol. ATP:cytidine 5'-phosphotransferase (EC 2.7.1.-, 2.7.1.213, 2.7.1.48), encoded by 1590_._152_._peg_._1323.
- H2O + H+ + Deoxycytidine -> NH3 + Deoxyuridine in the cytosol. Deoxycytidine aminohydrolase (EC 3.5.4.14, 3.5.4.5), encoded by 1590_._152_._peg_._1357.
- H2O + H+ + Cytidine -> NH3 + Uridine in the cytosol. Cytidine aminohydrolase (EC 3.5.4.5), encoded by 1590_._152_._peg_._1357.
- NAD + Dihydrothymine <-> NADH + H+ + Thymine in the cytosol. 5,6-Dihydrothymine:NAD+ oxidoreductase (EC 1.3.1.1), encoded by 1590_._152_._peg_._1791.
- ATP + UDP <-> ADP + UTP in the cytosol. ATP:UDP phosphotransferase (EC 2.7.4.6), encoded by 1590_._152_._peg_._209.
- H2O + ATP + L-Glutamine + UTP -> ADP + Phosphate + L-Glutamate + CTP + 2 H+ in the cytosol. UTP:L-glutamine amido-ligase (ADP-forming) (EC 6.3.4.2), encoded by 1590_._152_._peg_._435 or 1590_._152_._peg_._624.
- UTP + Cytidine <-> UDP + CMP + H+ in the cytosol. UTP:cytidine 5'-phosphotransferase (EC 2.7.1.48), encoded by 1590_._152_._peg_._1323.

Genes: 1590_._152_._peg_._1674, 1590_._152_._peg_._209, 1590_._152_._peg_._2542, 1590_._152_._peg_._2348, 1590_._152_._peg_._1879, 1590_._152_._peg_._2347, 1590_._152_._peg_._2368, 1590_._152_._peg_._2352, 1590_._152_._peg_._1323, 1590_._152_._peg_._2925, 1590_._152_._peg_._2098, 1590_._152_._peg_._1791, 1590_._152_._peg_._1116, 1590_._152_._peg_._1587, 1590_._152_._peg_._1679, 1590_._152_._peg_._1588, 1590_._152_._peg_._2354, 1590_._152_._peg_._2093, 1590_._152_._peg_._435, 1590_._152_._peg_._624, 1590_._152_._peg_._2353, 1590_._152_._peg_._1589, 1590_._152_._peg_._2351, 1590_._152_._peg_._459, 1590_._152_._peg_._1590, 1590_._152_._peg_._2350, 1590_._152_._peg_._458, 1590_._152_._peg_._106, 1590_._152_._peg_._1369, 1590_._152_._peg_._1357, 1590_._152_._peg_._2328, 1590_._152_._peg_._549, 1590_._152_._peg_._550, 1590_._152_._peg_._856, 1590_._152_._peg_._526, 1590_._152_._peg_._2931, 1590_._152_._peg_._1024, 1590_._152_._peg_._558, 1590_._152_._peg_._2255, 1590_._152_._peg_._610, 1590_._152_._peg_._1663